Path2Models BMID000000140566: Phosphonate and phosphinate metabolism
Organism: Bos taurus
2 reactions and 3 genes.
The model assigns no subsystems; reactions are grouped by the KEGG pathway of their KEGG reaction, so a group may be only a fragment of its pathway. Arrows are two-way because the pipeline did not curate directions.

- H(+) + CMP + Diacylglyceryl-2-aminoethylphosphonate ⇌ 1,2-diacyl-sn-glycerol + CMP-2-aminoethylphosphonate in the intracellular. CMP-2-aminoethylphosphonate:1,2-diacylglycerol ethanolaminephosphotransferase (EC 2.7.8.1), encoded by CEPT1 or SELENOI. KEGG R04920.
- H(+) + diphosphate(3-) + CMP-2-aminoethylphosphonate ⇌ (2-aminoethyl)phosphonic acid zwitterion + CTP(3-) in the intracellular. CTP:ethanolamine-phosphate cytidylyltransferase (EC 2.7.7.14), encoded by PCYT2. KEGG R04247.

Genes: PCYT2, CEPT1, SELENOI